One subsystem of KBase model GCF_900116045.1, a genome-scale metabolic model of Desulfovibrio piger: 3 reactions and 3 genes.
The model file names no subsystems; reactions are grouped by the subsystem or pathway that their identifiers have in BiGG, VMH, KEGG or MetaCyc, so a group may be only a fragment of its pathway.

reaction | equation | compartment | EC | gene rule | PMID
Na+/Proline-L symporter | L-Proline [extracellular space] + Na+ [extracellular space] <=> L-Proline [cytosol] + Na+ [cytosol] | several | - | DESPIGER_RS04815 | -
L-lactate reversible transport via proton symport | H+ [extracellular space] + L-Lactate [extracellular space] <=> H+ [cytosol] + L-Lactate [cytosol] | several | - | DESPIGER_RS10875 and DESPIGER_RS08110 | -
calcium transport in/out via proton antiporter | Ca2+ [extracellular space] + H+ [cytosol] => Ca2+ [cytosol] + H+ [extracellular space] | several | 2.A.19.-.- | - | -

Genes: DESPIGER_RS04815, DESPIGER_RS10875, DESPIGER_RS08110

Subsystem: Transport, extracellular